Glyoxylate and dicarboxylate metabolism in Oceanobacillus iheyensis (strain DSM 14371 / JCM 11309 / KCTC 3954 / HTE831)
Subsystem of Path2Models BMID000000140935, a genome-scale metabolic model of Oceanobacillus iheyensis (strain DSM 14371 / JCM 11309 / KCTC 3954 / HTE831). It holds 34 reactions and 68 genes.
The model assigns no subsystems; reactions are grouped by the KEGG pathway of their KEGG reaction, so a group may be only a fragment of its pathway. Arrows are two-way because the pipeline did not curate directions.

- H2O + cis-aconitate(3-) ⇌ isocitrate(3-) in the intracellular. isocitrate hydro-lyase (cis-aconitate-forming) (EC 4.2.1.3), encoded by OB1681.
- isocitrate(3-) ⇌ succinate(2-) + glyoxylate in the intracellular. isocitrate glyoxylate-lyase (succinate-forming) (EC 4.1.3.1), encoded by OB2404.
- H2O + acetyl-CoA(4-) + glyoxylate ⇌ H(+) + CoA + (S)-malate in the intracellular. acetyl-CoA:glyoxylate C-acetyltransferase (thioester-hydrolysing, carboxymethyl-forming) (EC 2.3.3.9, 4.1.3.2), encoded by OB2405 or MetaCyc_GI2A_2487_MONOMER.
- H(+) + NADH(2-) + oxaloacetate ⇌ NAD(+) + (S)-malate in the intracellular. (S)-malate:NAD+ oxidoreductase (EC 1.1.1.299, 1.1.1.37, 1.1.1.38), encoded by OB2166 or MetaCyc_GI2A_2247_MONOMER or MetaCyc_GI2A_2936_MONOMER.
- CoA + ATP + (S)-malate ⇌ (S)-malyl-CoA + ADP + phosphate in the intracellular. (S)-Malate:CoA ligase (ADP-forming) (EC 6.2.1.9), encoded by MetaCyc_GI2A_1621_MONOMER.
- acetyl-CoA(4-) + glyoxylate ⇌ (S)-malyl-CoA in the intracellular. (3S)-3-carboxy-3-hydroxypropanoyl-CoA glyoxylate-lyase (acetyl-CoA-forming) (EC 4.1.3.24), no gene assigned.
- H(+) + NADH(2-) + glyoxylate ⇌ glycolate + NAD(+) in the intracellular. Glycolate:NAD+ oxidoreductase (EC 1.1.1.26, 1.1.1.29, 1.1.1.79), encoded by OB2357 or OB2831 or OB2832.
- hydrogen peroxide + glyoxylate ⇌ glycolate + dioxygen in the intracellular. Glycolate:oxygen 2-oxidoreductase (EC 1.1.3.-, 1.1.3.15), encoded by OB2831 or OB2832 or OB2357 or MetaCyc_GI2A_416_MONOMER.
- H2O + glycolaldehyde + NAD(+) ⇌ 2 H(+) + NADH(2-) + glycolate in the intracellular. glycolaldehyde:NAD+ oxidoreductase (EC 1.2.1.21), encoded by OB0492.
- H2O + 2-phosphonatoglycolate(3-) ⇌ glycolate + phosphate in the intracellular. 2-Phosphoglycolate phosphohydrolase (EC 3.1.3.18), encoded by OB1713 or MetaCyc_GI2A_1792_MONOMER.
- H(+) + NADPH + glyoxylate ⇌ glycolate + NADP(+) in the intracellular. glycolate:NADP+ oxidoreductase (EC 1.1.1.26, 1.1.1.79), encoded by OB2357 or OB2831 or OB2832.
- AH2 + glyoxylate ⇌ glycolate + an oxidized electron acceptor in the intracellular. glycolate:acceptor 2-oxidoreductase (EC 1.1.99.14), encoded by OB2357 or OB2831 or OB2832 or MetaCyc_GI2A_416_MONOMER or MetaCyc_GI2A_2921_MONOMER or MetaCyc_GI2A_2922_MONOMER.
- H(+) + 3-hydroxypyruvate + NADPH ⇌ D-glycerate + NADP(+) in the intracellular. D-Glycerate:NADP+ 2-oxidoreductase (EC 1.1.1.79, 1.1.1.81, 1.1.1.92), encoded by OB2357 or MetaCyc_GI2A_2938_MONOMER.
- H(+) + 3-phospho-D-glycerate + ADP ⇌ D-glycerate + ATP in the intracellular. ATP:(R)-glycerate 3-phosphotransferase (EC 2.7.1.31), encoded by OB0282 or OB2786 or MetaCyc_GI2A_325_MONOMER or MetaCyc_GI2A_2875_MONOMER.
- H(+) + NADH(2-) + 3-hydroxypyruvate ⇌ D-glycerate + NAD(+) in the intracellular. D-Glycerate:NAD+ 2-oxidoreductase (EC 1.1.1.26, 1.1.1.29, 1.1.1.79, 1.1.1.81), encoded by OB2357 or MetaCyc_GI2A_2366_MONOMER or MetaCyc_GI2A_2439_MONOMER.
- H(+) + 2-hydroxy-3-oxopropanoate + NADPH ⇌ D-glycerate + NADP(+) in the intracellular. (R)-Glycerate:NADP+ oxidoreductase (EC 1.1.1.60), encoded by MetaCyc_GI2A_627_MONOMER.
- H(+) + NADH(2-) + 2-hydroxy-3-oxosuccinate(2-) ⇌ (2R,3S)-tartrate + NAD(+) in the intracellular. meso-tartrate:NAD+ oxidoreductase (EC 1.1.1.93, 1.3.1.7), encoded by OB0661 or MetaCyc_GI2A_724_MONOMER.
- H(+) + NADH(2-) + 2-hydroxy-3-oxosuccinate(2-) ⇌ NAD(+) + L-tartrate in the intracellular. R06180 (EC 1.1.1.93), encoded by OB0661 or MetaCyc_GI2A_724_MONOMER.
- glycine + (6S)-5,6,7,8-tetrahydrofolate + NAD(+) ⇌ NADH(2-) + CO(2) + NH4(+) + (6R)-5,10-methylenetetrahydrofolate in the intracellular. glycine synthase (EC 1.4.4.2, 1.8.1.4, 2.1.2.10), encoded by OB2388 or OB1904 or MetaCyc_GI2A_1497_MONOMER.
- formate + NAD(+) ⇌ NADH(2-) + CO(2) in the intracellular. Formate:NAD+ oxidoreductase (EC 1.2.1.2), encoded by MetaCyc_GI2A_835_MONOMER.
- (6R)-5,10-methylenetetrahydrofolate + H2O + glycine ⇌ L-serine + (6S)-5,6,7,8-tetrahydrofolate in the intracellular. 5,10-Methylenetetrahydrofolate:glycine hydroxymethyltransferase (EC 2.1.2.1), encoded by OB2985 or OB1904 or MetaCyc_GI2A_3075_MONOMER.
- L-serine + glyoxylate ⇌ glycine + 3-hydroxypyruvate in the intracellular. L-Serine:glyoxylate aminotransferase (EC 2.6.1.45), encoded by OB2985 or MetaCyc_GI2A_2711_MONOMER.
- H2O + 10-formyltetrahydrofolate(2-) ⇌ H(+) + formate + (6S)-5,6,7,8-tetrahydrofolate in the intracellular. 10-Formyltetrahydrofolate amidohydrolase (EC 3.5.1.10), encoded by OB2693 or MetaCyc_GI2A_2780_MONOMER.
- H(+) + L-kynurenine zwitterion + formate ⇌ N-formyl-L-kynurenine zwitterion + H2O in the intracellular. N-Formyl-L-kynurenine amidohydrolase (EC 3.5.1.9), encoded by OB0755.
- H(+) + L-glutamine zwitterion + ADP + phosphate ⇌ NH4(+) + ATP + L-glutamate in the intracellular. L-Glutamate:ammonia ligase (ADP-forming) (EC 6.3.1.2), encoded by OB1651 or OB0870 or MetaCyc_GI2A_1729_MONOMER or MetaCyc_GI2A_1730_MONOMER.
- 2 H(+) + 2 reduced ferredoxin + 2-oxoglutarate + L-glutamine zwitterion ⇌ 2 oxidized ferredoxin + 2 L-glutamate in the intracellular. L-glutamate:ferredoxin oxidoreductase (transaminating) (EC 1.4.7.1), encoded by OB3408 or MetaCyc_GI2A_762_MONOMER or MetaCyc_GI2A_3499_MONOMER.
- 2 H2O + dioxygen ⇌ 2 hydrogen peroxide in the intracellular. hydrogen-peroxide:hydrogen-peroxide oxidoreductase (EC 1.11.1.21, 1.11.1.6), encoded by OB0435 or OB0633 or OB2659 or OB2782 or OB3262 or MetaCyc_GI2A_482_MONOMER or MetaCyc_GI2A_680_MONOMER or MetaCyc_GI2A_1745_MONOMER or MetaCyc_GI2A_1746_MONOMER or MetaCyc_GI2A_2746_MONOMER or MetaCyc_GI2A_2870_MONOMER or MetaCyc_GI2A_3351_MONOMER.
- pyruvate + glyoxylate ⇌ 4-hydroxy-2-oxoglutarate(2-) in the intracellular. 4-hydroxy-2-oxoglutarate glyoxylate-lyase (pyruvate-forming) (EC 4.1.1.3, 4.1.2.14, 4.1.3.16), encoded by OB2214 or OB2703.
- H2O + cis-aconitate(3-) ⇌ citrate in the intracellular. citrate hydro-lyase (cis-aconitate-forming) (EC 4.2.1.3, 4.2.1.4), encoded by OB1681 or MetaCyc_GI2A_1760_MONOMER.
- H2O + acetyl-CoA(4-) + oxaloacetate ⇌ H(+) + CoA + citrate in the intracellular. acetyl-CoA:oxaloacetate C-acetyltransferase (thioester-hydrolysing) (EC 2.3.3.1, 2.3.3.3, 4.1.3.7), encoded by OB2168 or OB2269 or MetaCyc_GI2A_2348_MONOMER.
- CoA + acetoacetyl-CoA(4-) ⇌ 2 acetyl-CoA(4-) in the intracellular. Acetyl-CoA:acetyl-CoA C-acetyltransferase (EC 2.3.1.16, 2.3.1.9), encoded by OB0676 or OB0689 or OB2632 or OB3013.
- (R)-methylmalonyl-CoA(5-) ⇌ (S)-methylmalonyl-CoA(5-) in the intracellular. Methylmalonyl-CoA epimerase (EC 5.1.99.1), encoded by OB1861.
- (2S)-ethylmalonyl-CoA ⇌ (S)-ethylmalonyl-CoA in the intracellular. (2S)-ethylmalonyl-CoA epimerase (EC 5.1.99.1), encoded by OB1861.
- H2O + crotonoyl-CoA(4-) ⇌ (R)-3-hydroxybutanoyl-CoA(4-) in the intracellular. (3R)-3-Hydroxybutanoyl-CoA hydro-lyase (EC 1.1.1.36, 4.2.1.55), encoded by MetaCyc_GI2A_1777_MONOMER.